Lactobacillus coryniformis subsp. coryniformis strain CRL 1001 (Tjmoutinho/Lactobacillus): Nicotinate and nicotinamide metabolism
Organism: Loigolactobacillus coryniformis
9 reactions and 12 genes.
The model file names no subsystems; reactions are grouped by the subsystem or pathway that their identifiers have in BiGG, VMH, KEGG or MetaCyc, so a group may be only a fragment of its pathway.

- H2O + Nicotinamide -> NH3 + Niacin in the cytosol. Nicotinamide amidohydrolase (EC 3.5.1.19, 3.5.1.4), encoded by 115541_._4_._peg_._2162.
- PPi + Nicotinate ribonucleotide <-> PRPP + Niacin in the cytosol. Nicotinate D-ribonucleotide:diphosphate phosphoribosyltransferase (EC 2.4.2.11), encoded by 115541_._4_._peg_._2763 or 115541_._4_._peg_._3467.
- H+ + PRPP + Quinolinate -> CO2 + PPi + Nicotinate ribonucleotide in the cytosol. Nicotinate-nucleotide:pyrophosphate phosphoribosyltransferase (carboxylating) (EC 2.4.2.19), encoded by 115541_._4_._peg_._2929.
- ATP + Nicotinate ribonucleotide <-> PPi + Deamido-NAD in the cytosol. ATP:nicotinamide-nucleotide adenylyltransferase (EC 2.7.7.1, 2.7.7.18), encoded by 115541_._4_._peg_._1256 or 115541_._4_._peg_._1256.
- ATP + NH3 + Deamido-NAD -> NAD + PPi + AMP + 2 H+ in the cytosol. deamido-NAD+:ammonia ligase (AMP-forming) (EC 6.3.1.5, 6.3.5.1), encoded by 115541_._4_._peg_._2764.
- ATP + N-Ribosylnicotinamide <-> ADP + H+ + Nicotinamide ribonucleotide in the cytosol. ATP:N-ribosylnicotinamide 5'-phosphotransferase (EC 2.7.1.22), encoded by 115541_._4_._peg_._2265 or 115541_._4_._peg_._2525 or 115541_._4_._peg_._2526.
- ATP + Nicotinamide ribonucleotide <-> NAD + PPi in the cytosol. ATP:nicotinamide-nucleotide adenylyltransferase (EC 2.7.7.1, 2.7.7.18), encoded by 115541_._4_._peg_._1256.
- ATP + NAD <-> NADP + ADP + H+ in the cytosol. ATP:NAD+ 2'-phosphotransferase (EC 2.7.1.23), encoded by 115541_._4_._peg_._3015 or 115541_._4_._peg_._3016.
- H2O + 2,6-Dihydroxypseudooxynicotine <-> H+ + 2,6-Dihydroxypyridine + 4-Methylaminobutyrate in the cytosol. 2,6-dihydroxypseudooxynicotinehydrolase (EC 3.7.1.-, 3.7.1.19), encoded by 115541_._4_._peg_._2387.

Genes: 115541_._4_._peg_._2929, 115541_._4_._peg_._2162, 115541_._4_._peg_._1256, 115541_._4_._peg_._2763, 115541_._4_._peg_._3467, 115541_._4_._peg_._2265, 115541_._4_._peg_._2525, 115541_._4_._peg_._2526, 115541_._4_._peg_._3015, 115541_._4_._peg_._3016, 115541_._4_._peg_._2387, 115541_._4_._peg_._2764